# Valine, leucine and isoleucine degradation - Chryseobacterium sp. POL2
KEGG pathway chrp00280
Organism: Chryseobacterium sp. POL2 (Prokaryotes > Bacteria > Bacteroidota > Chryseobacterium)
Projected from a reference pathway through KEGG orthologs, so not all of it need apply to this organism.
Only part of this genome's gene assignments is listed here.
Class: Metabolism > Amino acid metabolism

## Reactions
Enzyme N6-(dihydrolipoyl)lysine => Enzyme N6-(lipoyl)lysine. Enzyme N6-(dihydrolipoyl)lysine + NAD+ <=> Enzyme N6-(lipoyl)lysine + NADH + H+ (R07618, EC 1.8.1.4). Catalysed by dihydrolipoyl dehydrogenase: lpdA (G6R40_00940), lpdA (G6R40_01615).
3-Methylcrotonyl-CoA => 3-Methylglutaconyl-CoA. ATP + 3-Methylcrotonyl-CoA + HCO3- <=> ADP + Orthophosphate + 3-Methylglutaconyl-CoA (R04138, EC 6.4.1.4). Catalysed by 3-methylcrotonyl-CoA carboxylase beta subunit: G6R40_07460.
(S)-3-Hydroxy-3-methylglutaryl-CoA => Acetoacetate. (S)-3-Hydroxy-3-methylglutaryl-CoA <=> Acetyl-CoA + Acetoacetate (R01360, EC 4.1.3.4). Catalysed by hydroxymethylglutaryl-CoA lyase: G6R40_09695.
(S)-Methylmalonyl-CoA <=> (R)-Methylmalonyl-CoA. (R)-Methylmalonyl-CoA <=> (S)-Methylmalonyl-CoA (R02765, EC 5.1.99.1). Catalysed by methylmalonyl-CoA/ethylmalonyl-CoA epimerase: mce (G6R40_13700).
